One subsystem of Stanieria-Cyanosphaera (paromita98/RECONSTRUCTION-OF-GENOME-SCALE-METABOLIC-MODEL), a genome-scale metabolic model of Stanieria cyanosphaera: 26 reactions and 3 genes.

- NAD + Glycerol <-> H+ + NADH + D-Glyceraldehyde in the cytosol. Glycerol:NAD+ oxidoreductase (EC 1.1.1.1), encoded by NC_019748_1_3754520_3757081 or NC_019748_1_3991164_3990058 or NC_019748_1_95174_94347.
- NADP + Glycerol <-> H+ + NADPH + D-Glyceraldehyde in the cytosol. Glycerol:NADP+ oxidoreductase (EC 1.1.1.2), encoded by NC_019748_1_3754520_3757081 or NC_019748_1_95174_94347.
- NADP + Xylitol <-> H+ + NADPH + Xylose in the cytosol. Xylitol:NADP+ oxidoreductase (EC 1.1.1.21, 1.1.1.139), encoded by NC_019748_1_95174_94347.
- NAD + L-Lyxitol <-> H+ + NADH + L-Arabinose in the cytosol. L-Arabitol:NAD+ 1-oxidoreductase (EC 1.1.1.21, 1.1.1.139), encoded by NC_019748_1_95174_94347.
- NADP + L-Lyxitol <-> H+ + NADPH + L-Arabinose in the cytosol. L-Arabitol:NADP+ 1-oxidoreductase (EC 1.1.1.21, 1.1.1.139), encoded by NC_019748_1_95174_94347.
- NADP + Sorbitol <-> H+ + D-Glucose + NADPH in the cytosol. D-Glucitol:NADP+ 1-oxidoreductase (EC 1.1.1.21, 1.1.1.139), encoded by NC_019748_1_95174_94347.
- NADP + 1,2-Propanediol <-> H+ + NADPH + Lactaldehyde in the cytosol. Propane-1,2-diol:NAD+ 1-oxidoreductase (EC 1.1.1.21, 1.1.1.139), encoded by NC_019748_1_95174_94347.
- NAD + Lactaldehyde <-> H+ + NADH + 2-Oxopropanal in the cytosol. Lactaldehyde:NAD+ 1-oxidoreductase (EC 1.1.1.21, 1.1.1.139), encoded by NC_019748_1_95174_94347.
- NAD + D-Lactaldehyde <-> H+ + NADH + 2-Oxopropanal in the cytosol. (R)-Lactaldehyde:NAD+ oxidoreductase (EC 1.1.1.21, 1.1.1.139), no gene assigned.
- NAD + L-Lactaldehyde <-> H+ + NADH + 2-Oxopropanal in the cytosol. Lactaldehyde:NAD+ 1-oxidoreductase (EC 1.1.1.21, 1.1.1.139), encoded by NC_019748_1_95174_94347.
- NAD + Alditol <-> H+ + NADH + Aldose in the cytosol. Alditol:NAD+ 1-oxidoreductase (EC 1.1.1.21, 1.1.1.139), encoded by NC_019748_1_95174_94347.
- NADP + Alditol <-> H+ + NADPH + Aldose in the cytosol. Alditol:NADP+ 1-oxidoreductase (EC 1.1.1.21, 1.1.1.139), encoded by NC_019748_1_95174_94347.
- H+ + NADH + Galactose <-> NAD + Dulcose in the cytosol. galactitol:NAD+ 1-oxidoreductase (EC 1.1.1.21, 1.1.1.139), encoded by NC_019748_1_95174_94347.
- H+ + NADPH + Galactose <-> NADP + Dulcose in the cytosol. galactitol:NADP+ 1-oxidoreductase (EC 1.1.1.21, 1.1.1.139), encoded by NC_019748_1_95174_94347.
- H+ + NADH + beta D-Galactose <-> NAD + Dulcose in the cytosol. galactitol:NAD+ 1-oxidoreductase (EC 1.1.1.21, 1.1.1.139), encoded by NC_019748_1_95174_94347.
- H+ + NADH + alpha-D-Galactose <-> NAD + Dulcose in the cytosol. galactitol:NAD+ 1-oxidoreductase (EC 1.1.1.21, 1.1.1.139), encoded by NC_019748_1_95174_94347.
- H+ + NADPH + beta D-Galactose <-> NADP + Dulcose in the cytosol. galactitol:NADP+ 1-oxidoreductase (EC 1.1.1.21, 1.1.1.139), encoded by NC_019748_1_95174_94347.
- H+ + NADPH + alpha-D-Galactose <-> NADP + Dulcose in the cytosol. galactitol:NADP+ 1-oxidoreductase (EC 1.1.1.21, 1.1.1.139), encoded by NC_019748_1_95174_94347.
- NADP + Xylitol <-> H+ + NADPH + alpha-D-Xylose in the cytosol. xylitol:NADP+ oxidoreductase (EC 1.1.1.21, 1.1.1.139), encoded by NC_019748_1_95174_94347.
- NADP + Xylitol <-> H+ + NADPH + beta-D-Xylose in the cytosol. xylitol:NADP+ oxidoreductase (EC 1.1.1.21, 1.1.1.139), encoded by NC_019748_1_95174_94347.
- NAD + L-Lyxitol <-> H+ + NADH + beta-L-Arabinose in the cytosol. L-Arabitol:NAD+ 1-oxidoreductase (EC 1.1.1.21, 1.1.1.139), encoded by NC_019748_1_95174_94347.
- NADP + L-Lyxitol <-> H+ + NADPH + beta-L-Arabinose in the cytosol. L-Arabitol:NADP+ 1-oxidoreductase (EC 1.1.1.21, 1.1.1.139), encoded by NC_019748_1_95174_94347.
- NAD + L-Lyxitol <-> H+ + NADH + alpha-L-Arabinose in the cytosol. L-Arabitol:NAD+ 1-oxidoreductase (EC 1.1.1.21, 1.1.1.139), encoded by NC_019748_1_95174_94347.
- NADP + L-Lyxitol <-> H+ + NADPH + alpha-L-Arabinose in the cytosol. L-Arabitol:NADP+ 1-oxidoreductase (EC 1.1.1.21, 1.1.1.139), encoded by NC_019748_1_95174_94347.
- NADP + (2S)-propane-1,2-diol <-> H+ + NADPH + L-Lactaldehyde in the cytosol. Propane-1,2-diol:NAD+ 1-oxidoreductase (EC 1.1.1.21, 1.1.1.139), encoded by NC_019748_1_95174_94347.
- NADP + (R)-1,2-Propanediol <-> H+ + NADPH + D-Lactaldehyde in the cytosol. Propane-1,2-diol:NAD+ 1-oxidoreductase (EC 1.1.1.21, 1.1.1.139), encoded by NC_019748_1_95174_94347.

Genes: NC_019748_1_3754520_3757081, NC_019748_1_3991164_3990058, NC_019748_1_95174_94347

Subsystem: methylglyoxal degradation III